One subsystem of Model Exported from COBRA Toolbox (emilpaulitz/PCM), a genome-scale metabolic model of Arabidopsis thaliana: 33 reactions and 14 genes.

- NADH + O2, oxygen + H+, proton + all-trans-zeta-Carotene -> 2 H2O, water + NAD+ + all-trans-Neurosporene in the chloroplast. zeta-Carotene, hydrogen-donor:oxygen oxidoreductase (EC 1.3.5.6, 1.3.99.30), encoded by lcl_NC_039359.1_prot_XP_026446490.1_791. KEGG R04798; MetaNetX MNXR109123.
- O2, oxygen + 2 H+, proton + 2 Reduced ferredoxin + alpha-Carotene <-> H2O, water + 2 Oxidized ferredoxin + Zeinoxanthin in the chloroplast. alpha-carotene,reduced ferredoxin [iron-sulfur] cluster:oxygen 3-oxidoreductase (EC 1.14.15.24), encoded by lcl_NC_039361.1_prot_XP_026379792.1_217 or lcl_NC_039365.1_prot_XP_026409701.1_149. KEGG R07530; MetaNetX MNXR139544.
- O2, oxygen + H+, proton + [Reduced NADPH---hemoprotein reductase] + Zeinoxanthin <-> H2O, water + [Oxidized NADPH---hemoprotein reductase] + Lutein in the chloroplast. zeinoxanthin,[reduced NADPH---hemoprotein reductase]:oxygen oxidoreductase (3-hydroxylating) (EC 1.14.14.158), no gene assigned. KEGG R07531; MetaNetX MNXR139545.
- O2, oxygen + 2 H+, proton + 2 Reduced ferredoxin + Echinenone <-> H2O, water + 2 Oxidized ferredoxin + 3'-Hydroxyechinenone in the chloroplast. echinenone,reduced ferredoxin [iron-sulfur] cluster:oxygen 3-oxidoreductase (EC 1.14.15.24), encoded by lcl_NC_039361.1_prot_XP_026379792.1_217 or lcl_NC_039365.1_prot_XP_026409701.1_149. KEGG R07561; MetaNetX MNXR149977.
- O2, oxygen + 2 H+, proton + 2 Reduced ferredoxin + Echinenone <-> H2O, water + 2 Oxidized ferredoxin + 3-Hydroxyechinenone in the chloroplast. echinenone,reduced ferredoxin [iron-sulfur] cluster:oxygen 3-oxidoreductase (EC 1.14.15.24), encoded by lcl_NC_039361.1_prot_XP_026379792.1_217 or lcl_NC_039365.1_prot_XP_026409701.1_149. KEGG R07562; MetaNetX MNXR149978.
- O2, oxygen + 2 H+, proton + 2 Reduced ferredoxin + 3'-Hydroxyechinenone <-> H2O, water + 2 Oxidized ferredoxin + Adonixanthin in the chloroplast. 3'-hydroxyechinenone,reduced ferredoxin [iron-sulfur] cluster:oxygen 3-oxidoreductase (EC 1.14.15.24), encoded by lcl_NC_039361.1_prot_XP_026379792.1_217 or lcl_NC_039365.1_prot_XP_026409701.1_149. KEGG R07569; MetaNetX MNXR149988.
- O2, oxygen + 2 H+, proton + 2 Reduced ferredoxin + 3-Hydroxyechinenone <-> H2O, water + 2 Oxidized ferredoxin + Adonixanthin in the chloroplast. 3-hydroxyechinenone,reduced ferredoxin [iron-sulfur] cluster:oxygen 3-oxidoreductase (EC 1.14.15.24), encoded by lcl_NC_039361.1_prot_XP_026379792.1_217 or lcl_NC_039365.1_prot_XP_026409701.1_149. KEGG R07570; MetaNetX MNXR149989.
- O2, oxygen + 2 H+, proton + 2 Reduced ferredoxin + alpha-Cryptoxanthin <-> H2O, water + 2 Oxidized ferredoxin + Lutein in the chloroplast. alpha-cryptoxanthin,reduced ferredoxin [iron-sulfur] cluster:oxygen 3-oxidoreductase (EC 1.14.15.24), encoded by lcl_NC_039361.1_prot_XP_026379792.1_217 or lcl_NC_039365.1_prot_XP_026409701.1_149. KEGG R07851; MetaNetX MNXR111435.
- O2, oxygen + 2 alpha-Zeacarotene <-> 2 H2O, water + 2 delta-Carotene in the chloroplast. rxn04770, no gene assigned. KEGG R06961; MetaNetX MNXR110684. GPR unknown but connects the carotenoid metabolism
- delta-Carotene -> alpha-Carotene in the chloroplast. carotenoid beta-end group lyase (decyclizing); 5.5.1.19, no gene assigned. KEGG R06962; MetaNetX MNXR145420.
- delta-Carotene <-> epsilon-Carotene in the chloroplast. carotenoid psi-end group lyase (decyclizing); 5.5.1.18, encoded by LUT2. Rhea 53128, 53129; KEGG R07840; MetaNetX MNXR145424.
- NADPH + [Oxidized NADPH---hemoprotein reductase] <-> NADP+ + [Reduced NADPH---hemoprotein reductase] in the chloroplast. cytochrome P-450 reductase (EC 1.6.2.4), no gene assigned. KEGG R08551; MetaNetX MNXR150331. Probably in the ER; noother way to reduce this compound was found
- NADH + O2, oxygen + H+, proton + all-trans-Neurosporene -> 2 H2O, water + NAD+ + Lycopene in the chloroplast. Neurosporene, hydrogen-donor:oxygen oxidoreductase (EC 1.3.5.6, 1.3.99.30), encoded by lcl_NC_039359.1_prot_XP_026446490.1_791. KEGG R04800; MetaNetX MNXR109125.
- Lycopene -> gamma-carotene in the chloroplast. carotenoid beta-end group lyase (decyclizing) (EC 5.5.1.19), no gene assigned. Rhea 32219, 32220; KEGG R05341; MetaNetX MNXR145426.
- gamma-carotene -> beta-Carotene in the chloroplast. carotenoid beta-end group lyase (decyclizing) (EC 5.5.1.19), no gene assigned. Rhea 32239, 32240; KEGG R03824; MetaNetX MNXR100063.
- O2, oxygen + 2 H+, proton + 2 Reduced ferredoxin + beta-Carotene -> H2O, water + 2 Oxidized ferredoxin + beta-Cryptoxanthin in the chloroplast. beta-carotene,reduced ferredoxin [iron-sulfur] cluster:oxygen 3-oxidoreductase (EC 1.14.15.24), encoded by lcl_NC_039361.1_prot_XP_026379792.1_217 or lcl_NC_039365.1_prot_XP_026409701.1_149. KEGG R07558; MetaNetX MNXR111179.
- O2, oxygen + 2 H+, proton + 2 Reduced ferredoxin + beta-Cryptoxanthin -> H2O, water + 2 Oxidized ferredoxin + Zeaxanthin in the chloroplast. beta-cryptoxanthin,reduced ferredoxin [iron-sulfur] cluster:oxygen 3-oxidoreductase (EC 1.14.15.24), encoded by lcl_NC_039361.1_prot_XP_026379792.1_217 or lcl_NC_039365.1_prot_XP_026409701.1_149. KEGG R07559; MetaNetX MNXR111180.
- O2, oxygen + 2 H+, proton + 2 Reduced ferredoxin + Zeaxanthin -> H2O, water + 2 Oxidized ferredoxin + Antheraxanthin in the chloroplast. zeaxanthin,NADH:oxygen oxidoreductase (EC 1.14.15.21), encoded by LOC113346654 or LOC113356850. KEGG R06946; MetaNetX MNXR110670.
- O2, oxygen + 2 H+, proton + 2 Reduced ferredoxin + Antheraxanthin -> H2O, water + 2 Oxidized ferredoxin + Violaxanthin in the chloroplast. zeaxanthin,NADH:oxygen oxidoreductase (EC 1.14.15.21), encoded by LOC113346654 or LOC113356850. KEGG R06947; MetaNetX MNXR110671.
- Ascorbate + Violaxanthin -> H2O, water + Dehydroascorbate + Antheraxanthin in the chloroplast. violaxanthin:ascorbate oxidoreductase (EC 1.23.5.1), encoded by lcl_NC_039362.1_prot_XP_026387866.1_3724 or lcl_NC_039364.1_prot_XP_026400851.1_1153. KEGG R07178; MetaNetX MNXR151763.
- Ascorbate + Antheraxanthin -> H2O, water + Dehydroascorbate + Zeaxanthin in the chloroplast. antheraxanthin:ascorbate oxidoreductase (EC 1.23.5.1), encoded by lcl_NC_039362.1_prot_XP_026387866.1_3724 or lcl_NC_039364.1_prot_XP_026400851.1_1153. KEGG R07179; MetaNetX MNXR192342.
- 2 O2, oxygen + 4 H+, proton + 4 Reduced ferredoxin + Zeaxanthin -> 2 H2O, water + 4 Oxidized ferredoxin + Violaxanthin in the chloroplast. zeaxanthin,NADH:oxygen oxidoreductase (EC 1.14.15.21), encoded by LOC113346654 or LOC113356850. KEGG R10070; MetaNetX MNXR113453.
- 2 O2, oxygen + 4 H+, proton + 4 Reduced ferredoxin + beta-Carotene -> 2 H2O, water + 4 Oxidized ferredoxin + Zeaxanthin in the chloroplast. beta-carotene,reduced ferredoxin [iron-sulfur] cluster:oxygen 3-oxidoreductase (EC 1.14.15.24), encoded by lcl_NC_039361.1_prot_XP_026379792.1_217 or lcl_NC_039365.1_prot_XP_026409701.1_149. KEGG R09747; MetaNetX MNXR113157.
- Lycopene -> delta-Carotene in the chloroplast. carotenoid psi-end group lyase (decyclizing); 5.5.1.18, no gene assigned. Rhea 53124, 53125; KEGG R06963; MetaNetX MNXR145422.
- all-trans-Neurosporene <-> alpha-Zeacarotene in the chloroplast. carotenoid psi-end group lyase (decyclizing); 5.5.1.18, encoded by LUT2. KEGG R06960; MetaNetX MNXR110683.
- all-trans-Neurosporene <-> beta-Zeacarotene in the chloroplast. carotenoid beta-end group lyase (decyclizing); 5.5.1.19, encoded by LYC. Rhea 67976, 67977; KEGG R04801; MetaNetX MNXR109126.
- beta-Zeacarotene <-> 7,8-Dihydro-beta-carotene in the chloroplast. carotenoid beta-end group lyase (decyclizing); 5.5.1.19, encoded by LYC. Rhea 67980, 67981; KEGG R07856; MetaNetX MNXR111439.
- 2 Geranylgeranyl_diphosphate <-> Diphosphate, Pyrophosphate + Prephytoene diphosphate in the chloroplast. geranylgeranyl-diphosphate:geranylgeranyl-diphosphate geranylgeranyltransferase (prephytoene-diphosphate-forming); 2.5.2.32 (EC 2.5.1.32, 2.5.1.148), encoded by lcl_NC_039361.1_prot_XP_026380540.1_1571 or lcl_NC_039362.1_prot_XP_026387400.1_3042. Rhea 22296, 22297; KEGG R02065; MetaNetX MNXR146007.
- Prephytoene diphosphate <-> Diphosphate, Pyrophosphate + 15-cis-Phytoene in the chloroplast. prephytoene diphosphate:geranylgeranyl-diphosphate geranylgeranyltransferase; 2.5.2.32 (EC 2.5.1.32), encoded by PSY. Rhea 34479, 34480; KEGG R04218; MetaNetX MNXR148605.
- Prephytoene diphosphate -> Diphosphate, Pyrophosphate + all-trans-Phytoene in the chloroplast. prephytoene diphosphate:geranylgeranyl-diphosphate geranylgeranyltransferase; 2.5.2.32 (EC 2.5.1.32), encoded by lcl_NC_039361.1_prot_XP_026380540.1_1571 or lcl_NC_039362.1_prot_XP_026387400.1_3042. KEGG R07270; MetaNetX MNXR149847.
- 9,15,9'-tricis-zeta-Carotene <-> 9,9'-dicis-zeta-Carotene in the chloroplast. 9,15,9'-tricis-zeta-carotene cis-trans-isomerase (EC 5.2.1.12), encoded by Z-ISO. Rhea 30967, 30968; KEGG R09655; MetaNetX MNXR113069.
- Quinone + 9,9'-dicis-zeta-Carotene <-> Hydroquinone + 7,9,9'-tricis-Neurosporene in the chloroplast. 9,9'-dicis-zeta-carotene:quinone oxidoreductase (EC 1.3.5.6), encoded by LOC113347119 or lcl_NC_039359.1_prot_XP_026446490.1_791. KEGG R09656; MetaNetX MNXR113070.
- Quinone + 7,9,9'-tricis-Neurosporene <-> Hydroquinone + 7,9,7',9'-tetracis-Lycopene in the chloroplast. 7,9,9'-tricis-neurosporene:quinone oxidoreductase (EC 1.3.5.6), encoded by LOC113347119 or lcl_NC_039359.1_prot_XP_026446490.1_791. KEGG R09658; MetaNetX MNXR113072.

Genes: lcl_NC_039359.1_prot_XP_026446490.1_791, LOC113346654, LOC113356850, lcl_NC_039362.1_prot_XP_026387866.1_3724, lcl_NC_039364.1_prot_XP_026400851.1_1153, lcl_NC_039361.1_prot_XP_026379792.1_217, lcl_NC_039365.1_prot_XP_026409701.1_149, LOC113347119, lcl_NC_039361.1_prot_XP_026380540.1_1571, lcl_NC_039362.1_prot_XP_026387400.1_3042, LUT2, LYC, Z-ISO, PSY

Subsystem: Carotenoid metabolism